Path2Models BMID000000141436: Riboflavin metabolism
Organism: Leuconostoc kimchii (strain IMSNU 11154 / KCTC 2386 / IH25)
10 reactions and 8 genes.
The model assigns no subsystems; reactions are grouped by the KEGG pathway of their KEGG reaction, so a group may be only a fragment of its pathway. Arrows are two-way because the pipeline did not curate directions.

reaction | equation | compartment | EC | gene rule | PMID
MNXR55426_i: ATP:FMN adenylyltransferase | H(+) + ATP + flavin mononucleotide ⇌ diphosphate(3-) + FAD | intracellular | 2.7.7.2 | LKI_09165 | -
MNXR2835_i: GTP 7,8-8,9-dihydrolase (diphosphate-forming) | 3 H2O + GTP ⇌ 2 H(+) + diphosphate(3-) + formate + 2,5-diamino-4-hydroxy-6-(5-phosphonatoribosylamino)pyrimidine(3-) | intracellular | 3.5.4.25 | LKI_10020 | -
MNXR1583_i: 2,5-Diamino-6-hydroxy-4-(5-phosphoribosylamino)-pyrimidine 2-aminohydrolase | H(+) + H2O + 2,5-diamino-4-hydroxy-6-(5-phosphonatoribosylamino)pyrimidine(3-) ⇌ NH4(+) + 5-amino-6-(5-phospho-D-ribosylamino)uracil | intracellular | 3.5.4.26 | LKI_10010 | -
MNXR745_i: 5-amino-6-(5-phosphoribitylamino)uracil:NADP+ 1'-oxidoreductase | H(+) + 5-amino-6-(5-phospho-D-ribosylamino)uracil + NADPH ⇌ 5-amino-6-(5-phospho-D-ribitylamino)uracil + NADP(+) | intracellular | 1.1.1.193 | LKI_10010 | -
MNXR55424_i: FMNH2:NADP+ oxidoreductase | 2 H(+) + flavin mononucleotide + NADPH ⇌ FMNH2 + NADP(+) | intracellular | 1.5.1.-, 1.5.1.29, 1.5.1.38, 1.5.1.39 | MetaCyc_GJOL_1521_MONOMER | -
MNXR55201_i: D-ribulose 5-phosphate formate-lyase (L-3,4-dihydroxybutan-2-one 4-phosphate-forming) | H(+) + 1-deoxy-L-glycero-tetrulose 4-phosphate + formate ⇌ D-ribulose 5-phosphate(2-) | intracellular | 4.1.99.12 | LKI_10020 | -
MNXR55877_i: ATP:riboflavin 5'-phosphotransferase | H(+) + flavin mononucleotide + ADP ⇌ riboflavin + ATP | intracellular | 2.7.1.26 | LKI_09165 | -
MNXR4584_i: 6,7-Dimethyl-8-(1-D-ribityl)lumazine:6,7-dimethyl-8-(1-D-ribityl)lumazine 2,3-butanediyltransferase | H(+) + riboflavin + 5-amino-6-(D-ribitylamino)uracil ⇌ H(+) + 2 6,7-dimethyl-8-(1-D-ribityl)lumazine | intracellular | 2.5.1.9 | LKI_10015 or MetaCyc_GJOL_2080_MONOMER or MetaCyc_GJOL_2078_MONOMER | -
MNXR55878_i: 5-amino-6-(D-ribitylamino)uracil butanedionetransferase | H(+) + 6,7-dimethyl-8-(1-D-ribityl)lumazine + 2 H2O + phosphate ⇌ H(+) + 1-deoxy-L-glycero-tetrulose 4-phosphate + 5-amino-6-(D-ribitylamino)uracil | intracellular | 2.5.1.78, 2.5.1.9 | LKI_10025 | -
MNXR57281_i: CTP:riboflavin 5'-phosphotransferase | H(+) + CDP + flavin mononucleotide ⇌ riboflavin + CTP(3-) | intracellular | 2.7.1.161 | LKI_09165 | -

Genes: LKI_10020, LKI_09165, LKI_10010, LKI_10025, LKI_10015, MetaCyc_GJOL_2080_MONOMER, MetaCyc_GJOL_2078_MONOMER, MetaCyc_GJOL_1521_MONOMER